Organism: Rattus norvegicus
Category: Metabolic
Propagated by homology from PW023842

## Summary
A triglyceride (TG, triacylglycerol, TAG, or triacylglyceride) is an ester derived from glycerol and three fatty acids. Triglycerides are the main constituents of body fat in humans and other animals, as well as vegetable fat. They are also present in the blood to enable the bidirectional transference of adipose fat and blood glucose from the liver, and are a major component of human skin oils. (Wikipedia) De novo biosynthesis of triglycerides is also known as the phosphatidic acid pathway, and it is mainly associated with the liver and adipose tissue. All membrane-localized enzymes are coloured dark green in the image. First, dihydroxyacetone phosphate (or glycerone phosphate) from glycolysis is used by the cytosolic enzyme glycerol-3-phosphate dehydrogenase [NAD(+)] to synthesize sn-glycerol 3-phosphate. Second, the mitochondrial outer membrane enzyme glycerol-3-phosphate acyltransferase esterifies an acyl-group to the sn-1 position of sn-glycerol 3-phosphate to form 1-acyl-sn-glycerol 3-phosphate (lysophosphatidic acid or LPA). The next three steps are localized to the endoplasmic reticulum membrane. The enzyme 1-acyl-sn-glycerol-3-phosphate acyltransferase converts LPA into phosphatidic acid (1,2-diacyl-sn-glycerol 3-phosphate) by esterifying an acyl-group to the sn-2 position of the glycerol backbone. Next, magnesium-dependent phosphatidate phosphatase catalyzes the conversion of phosphatidic acid into diacylglycerol. Last, the enzyme diacylglycerol O-acyltransferase synthesizes triacylglycerol from diacylglycerol and a fatty acyl-CoA.

## Proteins
Glycerol-3-phosphate dehydrogenase [NAD(+)], cytoplasmic (Gpd1, Q5I0F4)

## Metabolites
Clupanodonoyl-CoA; Coenzyme A; DG(20:1(11Z)/22:5(7Z,10Z,13Z,16Z,19Z)/0:0); Dihydroxyacetone phosphate; Glycerol 3-phosphate; Gondoyl-CoA; Hydrogen Ion; LysoPA(20:1(11Z)/0:0); NAD; NADH; PA(20:1(11Z)/22:5(7Z,10Z,13Z,16Z,19Z)); Phosphate; TG(20:1(11Z)/22:5(7Z,10Z,13Z,16Z,19Z)/18:3(6Z,9Z,12Z)); Water; γ-Linolenoyl-CoA

## Reactions among these elements
1. Dihydroxyacetone phosphate + NADH => Glycerol 3-phosphate + NAD; enzyme: Glycerol-3-phosphate dehydrogenase [NAD(+)], cytoplasmic
2. Gondoyl-CoA + Glycerol 3-phosphate => Coenzyme A + LysoPA(20:1(11Z)/0:0); enzyme: Glycerol-3-phosphate acyltransferase (Gpat2)
3. LysoPA(20:1(11Z)/0:0) + Clupanodonoyl-CoA => Coenzyme A + PA(20:1(11Z)/22:5(7Z,10Z,13Z,16Z,19Z)); enzyme: 1-Acyl-sn-glycerol-3-phosphate acyltransferase
4. PA(20:1(11Z)/22:5(7Z,10Z,13Z,16Z,19Z)) + Water => DG(20:1(11Z)/22:5(7Z,10Z,13Z,16Z,19Z)/0:0) + Phosphate; enzyme: Phosphatidate phosphatase
5. DG(20:1(11Z)/22:5(7Z,10Z,13Z,16Z,19Z)/0:0) + γ-Linolenoyl-CoA => TG(20:1(11Z)/22:5(7Z,10Z,13Z,16Z,19Z)/18:3(6Z,9Z,12Z)) + Coenzyme A; enzyme: Diacylglycerol O-acyltransferase

Pathway: De Novo Triacylglycerol Biosynthesis TG(20:1(11Z)/22:5(7Z,10Z,13Z,16Z,19Z)/18:3(6Z,9Z,12Z)) (PW173538)